One subsystem of Path2Models BMID000000141576, a genome-scale metabolic model of Listeria monocytogenes serovar 1/2a (strain ATCC BAA-679 / EGD-e): 4 reactions and 8 genes.
The model assigns no subsystems; reactions are grouped by the KEGG pathway of their KEGG reaction, so a group may be only a fragment of its pathway. Arrows are two-way because the pipeline did not curate directions.

- H(+) + dTDP-4-dehydro-6-deoxy-L-mannose(2-) + NADPH ⇌ NADP(+) + dTDP-6-deoxy-beta-L-mannose in the intracellular. dTDP-6-deoxy-L-talose:NADP+ 4-oxidoreductase (EC 1.1.1.133, 1.1.1.134), encoded by lmo1084 or MetaCyc_LMO1084_MONOMER. KEGG R02776, R02777.
- dTDP-4-dehydro-6-deoxy-L-mannose(2-) ⇌ dTDP-4-dehydro-6-deoxy-alpha-D-glucose in the intracellular. dTDP-4-dehydro-6-deoxy-D-glucose 3,5-epimerase (EC 5.1.3.13), encoded by lmo1082 or MetaCyc_LMO1082_MONOMER. KEGG R06514.
- H2O + dTDP-4-dehydro-6-deoxy-alpha-D-glucose ⇌ dTDP-alpha-D-glucose in the intracellular. dTDPglucose 4,6-hydro-lyase (EC 4.2.1.46), encoded by lmo1083 or MetaCyc_LMO1083_MONOMER. KEGG R06513.
- H(+) + diphosphate(3-) + dTDP-alpha-D-glucose ⇌ H(+) + dTTP(3-) + alpha-D-glucose 1-phosphate(2-) in the intracellular. dTTP:alpha-D-glucose-1-phosphate thymidylyltransferase (EC 2.7.7.24, 2.7.7.33), encoded by lmo1081 or MetaCyc_LMO1081_MONOMER. KEGG R02328.

Genes: lmo1084, MetaCyc_LMO1084_MONOMER, lmo1082, MetaCyc_LMO1082_MONOMER, lmo1083, MetaCyc_LMO1083_MONOMER, lmo1081, MetaCyc_LMO1081_MONOMER

Subsystem: Polyketide sugar unit biosynthesis